Model Exported from COBRA Toolbox (hongzhonglu/yeast_GEM_multi_omics_analysis): Oxidative phosphorylation
Organism: Saccharomyces cerevisiae S288C
11 reactions and 54 genes.

1. ATP synthase (r_0226)
   ADP + 3 H+ + phosphate -> ATP + 2 H+ + H2O  (cytoplasm)
   Genes: ATP8 and ATP6 and OLI1 and ATP1 and ATP3 and ATP16 and ATP5 and ATP17 and ATP2 and ATP7 and ATP14 and ATP18 and ATP4 and ATP15 and TIM11 and ATP20 and ATP19

2. inorganic diphosphatase (r_0568)
   diphosphate + H2O -> H+ + 2 phosphate  (cytoplasm)
   Genes: IPP1

3. inorganic diphosphatase (r_0569)
   diphosphate + H2O -> H+ + 2 phosphate  (cytoplasm)
   Genes: PPA2

4. NADH dehydrogenase, cytosolic/mitochondrial (r_0770)
   H+ + NADH + ubiquinone-6 -> NAD + ubiquinol-6  (cytoplasm)
   Genes: NDE2 or NDE1

5. NADH:ubiquinone oxidoreductase (r_0773)
   H+ + NADH + ubiquinone-6 -> NAD + ubiquinol-6  (cytoplasm)
   Genes: NDI1

6. polyphosphate phosphohydrolase, v (r_4723)
   H2O + polyphosphate <-> H+ + 2 phosphate  (cytoplasm)
   Genes: PPX1 or PPN1
   Note: Volatile esters and polyphosphate curation (PR #337)

7. polyphosphate phosphohydrolase, m (r_4724)
   H2O + polyphosphate <-> H+ + 2 phosphate  (cytoplasm)
   Genes: PPX1 or PPN1
   Note: Volatile esters and polyphosphate curation (PR #337)

8. polyphosphate phosphohydrolase, n (r_4725)
   H2O + polyphosphate <-> H+ + 2 phosphate  (cytoplasm)
   Genes: PPX1 or PPN1
   Note: Volatile esters and polyphosphate curation (PR #337)

9. ferrocytochrome-c:oxygen oxidoreductase (r_0438)
   ferrocytochrome c + 1.266 H+ + 0.25 oxygen -> ferricytochrome c + 0.633 H+ + 0.5 H2O  (cytoplasm)
   Genes: (COX1 and COX2 and COX3 and COX9 and CYC7 and COX4 and COX13 and COX6 and COX5B and COX12 and COX8 and COX7) or (COX1 and COX2 and COX3 and COX9 and CYC7 and COX4 and COX13 and COX6 and COX12 and COX8 and COX7 and COX5A) or (COX1 and COX2 and COX3 and COX9 and COX4 and COX13 and COX6 and COX5B and CYC1 and COX12 and COX8 and COX7) or (COX1 and COX2 and COX3 and COX9 and COX4 and COX13 and COX6 and CYC1 and COX12 and COX8 and COX7 and COX5A) or (COX1 and COX2 and COX3 and COX9 and COX23 and COX20 and COX18 and COX16 and COX11 and COX19)
   Note: MetaNetX ID curated (PR #220)

10. ubiquinol:ferricytochrome c reductase (r_0439)
   2 ferricytochrome c + 1.266 H+ + ubiquinol-6 -> 2 ferrocytochrome c + 2.532 H+ + ubiquinone-6  (cytoplasm)
   Genes: (COB and COR1 and QCR7 and RIP1 and CYC7 and QCR6 and QCR9 and QCR10 and QCR8 and CYT1 and QCR2) or (COB and COR1 and QCR7 and RIP1 and QCR6 and QCR9 and QCR10 and QCR8 and CYC1 and CYT1 and QCR2)

11. thiosulfate:ferricytochrome-c oxidoreductase (r_4382)
   2 ferricytochrome c + 2 thiosulfate <-> 2 ferrocytochrome c + tetrathionate  (cytoplasm)
   Note: added after the Biolog update (PR #149); R00029;tetrathionate_S Source | MetaNetX ID curated (PR #220) | KEGG ID curated (PR #220) | model.S(2597,3743) curated (PR #222) | model.S(2598,3743) curated (PR #222)

Genes: ATP8, ATP6, OLI1, ATP1, ATP3, ATP16, ATP5, ATP17, ATP2, ATP7, ATP14, ATP18, ATP4, ATP15, TIM11, ATP20, ATP19, COX1, COX2, COX3, COX9, CYC7, COX4, COX13, COX6, COX5B, COX12, COX8, COX7, COX5A, CYC1, COX23, COX20, COX18, COX16, COX11, COX19, COB, COR1, QCR7, RIP1, QCR6, QCR9, QCR10, QCR8, CYT1, QCR2, IPP1, PPA2, NDE2, NDE1, NDI1, PPX1, PPN1